One subsystem of AGORA2 Bacteroides nov ERR1022361, a genome-scale metabolic model of Bacteroides nov ERR1022361, version 2.01: 4 reactions and 5 genes.

reaction | equation | compartment | EC | gene rule | PMID
Oxaloacetate Decarboxylase | proton + Oxaloacetate → Carbon dioxide + Pyruvate | cytosol | 1.1.1.38, 1.1.1.40, 4.1.1.-, 4.1.1.3 | ERR1022361.contigs.RAST.CDS.1240 or ERR1022361.contigs.RAST.CDS.1239 or ERR1022361.contigs.RAST.CDS.1238 | -
ATP:(R)-Glycerate 3-Phosphotransferase Ec:2.7.1.31 | ATP + D-glycerate → 3-Phospho-D-glycerate + ADP + proton | cytosol | 2.7.1.31 | ERR1022361.contigs.RAST.CDS.716 | -
Isocitrate:NADP+ Oxidoreductase (Decarboxylating) Ec:1.1.1.42 | Isocitrate + Nicotinamide adenine dinucleotide phosphate ⇌ oxalatosuccinate(3-) + proton + Nicotinamide adenine dinucleotide phosphate - reduced | cytosol | 1.1.1.42 | ERR1022361.contigs.RAST.CDS.2143 | -
Oxalosuccinate:NADP+ Oxidoreductase (Decarboxylating) Ec:1.1.1.42 | oxalatosuccinate(3-) + proton → 2-Oxoglutarate + Carbon dioxide | cytosol | 1.1.1.42 | ERR1022361.contigs.RAST.CDS.2143 | -

Subsystem: Unassigned